AGORA 1.03 Ochrobactrum intermedium LMG 3301, a genome-scale metabolic model of Ochrobactrum intermedium LMG 3301: subsystems with one or two reactions

- 1-Hydroxy-2-naphthoate + 2 H+ + NADH + O2 <=> 1,2-Naphthalenediol + CO2 + H2O + NAD+ in the cytosol. Salicylate hydroxylase (EC 1.14.13.1), encoded by g.2725.peg.4473.
- H+ + NADH + O2 + Salicylic acid, o-Hydroxybenzoic acid <=> Catechol + CO2 + H2O + NAD+ in the cytosol. salicylate,NADH:oxygen oxidoreductase (1-hydroxylating, decarboxylating), encoded by g.2725.peg.4473.
Subsystem: Polycyclic aromatic hydrocarbon degradation

- 4-hydroxybenzoate + H+ <=> CO2 + Phenol in the cytosol. 4 hydroxybenzoate carboxy lyase phenol forming, encoded by g.2725.peg.4443.
Subsystem: Aminobenzoate degradation

- dTTP + D-Glucose 1-phosphate + H+ => dTDP-glucose(2-) + Diphosphate in the cytosol. Glucose-1-Phosphate Thymidylyltransferase (EC 2.7.7.24), encoded by g.2725.peg.4021.
- dTDP-glucose(2-) => dTDP-4-dehydro-6-deoxy-alpha-D-glucose(2-) + H2O in the cytosol. DTDPglucose 4, 6-Dehydratase (EC 4.2.1.46), encoded by g.2725.peg.4078 or g.2725.peg.4026.
Subsystem: Nucleotide sugar metabolism

- ATP + L-glutamate(1-) + tRNA (Glu) => AMP + L-Glutamyl-tRNA(Glu) + Diphosphate in the cytosol. Glutamyl-tRNA synthetase (EC 6.1.1, 6.1.1.17, 6.1.1.24), encoded by g.2725.peg.884.
Subsystem: tRNA Charging

- GTP + H2O => 7,8-dihydroneopterin 3-triphosphate(4-) + Formate + H+ in the cytosol. GTP Cyclohydrolase I (EC 3.5.4.16), encoded by 641118.3.peg.1161.
- 4a-hydroxytetrahydrobiopterin => 6,7-dihydrobiopterin + H2O in the cytosol. Tetrahydrobiopterin-4A-Carbinolamine Dehydratase, encoded by g.2725.peg.641.
Subsystem: Tetrahydrobiopterin metabolism

- CO2 + H2O <=> H+ + Bicarbonate in the cytosol. Carboxylic Acid Dissociation, encoded by g.2725.peg.1542 or g.2725.peg.1627.
- Hydrogen peroxide + methanol => formaldehyde + 2 H2O in the cytosol. Peroxidase (Multiple Substrates) (EC 1.11.1.21, 1.11.1.6, 1.11.1.7), encoded by g.2725.peg.3181 or g.2725.peg.3496 or g.2725.peg.2412.
Subsystem: Miscellaneous

- H2O + Isochorismate => 2,3-Dihydro-2,3-dihydroxybenzoate + pyruvate in the cytosol. isochorismatase (EC 3.3.2.1), encoded by g.2725.peg.953.
Subsystem: Biosynthesis of siderophore group nonribosomal peptides

- ATP + (R)-mevalonate => (R)-5-phosphonatomevalonate(3-) + ADP + H+ in the cytosol. Mevalonate Kinase (ATP) Cytosol, encoded by g.2725.peg.1485 or g.2725.peg.629 or g.2725.peg.1975 or g.2725.peg.1317.
Subsystem: Squalene and cholesterol synthesis

- NAD+ + All-trans-Retinol <=> H+ + NADH + All-trans-Retinal in the cytosol. Retinol Dehydrogenase (All-Trans) (EC 1.1.1.1, 1.1.1.105), encoded by g.2725.peg.1449 or g.2725.peg.2483 or g.2725.peg.2913 or g.2725.peg.4458.
Subsystem: Vitamin A metabolism

- choloyl-CoA(4-) + H2O => Cholate + CoA + H+ in the cytosol. Palmitoyl Coenzyme A Hydrolase, encoded by g.2725.peg.4159.
- NAD+ + 5beta-cholestane-3alpha,7alpha,26-triol <=> H+ + NADH + 3alpha,7alpha-dihydroxy-5beta-cholestan-26-al in the cytosol. Alcohol Dehydrogenase Bile Acid Biosynthesis, encoded by g.2725.peg.1449 or g.2725.peg.2483 or g.2725.peg.2913 or g.2725.peg.4458.
Subsystem: Bile acid synthesis

- ATP + Lipoate <=> lipoyl-AMP(1-) + Diphosphate in the cytosol. RE1944 (EC 2.7.7.63, 6.3.1.20), encoded by g.2725.peg.174.
Subsystem: Lipoate metabolism

- 2 H+ + 2 superoxide => Hydrogen peroxide + O2 in the cytosol. Superoxide Dismutase (EC 1.15.1.1), encoded by (g.2725.peg.3699 or g.2725.peg.4373) or g.2725.peg.2350.
- 2 Hydrogen peroxide => 2 H2O + O2 in the cytosol. Hydrogen-Peroxide:Hydrogen-Peroxide Oxidoreductase Ec:1.11.1.6, encoded by (g.2725.peg.2412 or g.2725.peg.3496 or g.2725.peg.3181) or (g.2725.peg.3181 or g.2725.peg.3496 or g.2725.peg.2412).
Subsystem: ROS detoxification

- 3beta-hydroxyandrost-5-en-17-one 3-sulfate(1-) + H2O => 3beta-hydroxyandrost-5-en-17-one + H+ + sulfate in the cytosol. Steryl-Sulfatase (EC 3.1.6.2), encoded by g.2725.peg.2358.
Subsystem: Steroid metabolism

- N-[(R)-pantothenoyl]-L-cysteinate + ATP <=> N-((R)-4-Phosphopantothenoyl)-L-cysteine + ADP + H+ in the cytosol. ATP:Pantothenate 4-Phosphotransferase (EC 2.7.1.33), encoded by g.2725.peg.1652.
Subsystem: CoA catabolism